Organism: Bos taurus
Category: Metabolite Pathway / Metabolic
Propagated by homology from SMP0021051

Description:
A triglyceride (TG, triacylglycerol, TAG, or triacylglyceride) is an ester derived from glycerol and three fatty acids. Triglycerides are the main constituents of body fat in humans and other animals, as well as vegetable fat. They are also present in the blood to enable the bidirectional transference of adipose fat and blood glucose from the liver, and are a major component of human skin oils. (Wikipedia) De novo biosynthesis of triglycerides is also known as the phosphatidic acid pathway, and it is mainly associated with the liver and adipose tissue. All membrane-localized enzymes are coloured dark green in the image. First, dihydroxyacetone phosphate (or glycerone phosphate) from glycolysis is used by the cytosolic enzyme glycerol-3-phosphate dehydrogenase [NAD(+)] to synthesize sn-glycerol 3-phosphate. Second, the mitochondrial outer membrane enzyme glycerol-3-phosphate acyltransferase esterifies an acyl-group to the sn-1 position of sn-glycerol 3-phosphate to form 1-acyl-sn-glycerol 3-phosphate (lysophosphatidic acid or LPA). The next three steps are localized to the endoplasmic reticulum membrane. The enzyme 1-acyl-sn-glycerol-3-phosphate acyltransferase converts LPA into phosphatidic acid (1,2-diacyl-sn-glycerol 3-phosphate) by esterifying an acyl-group to the sn-2 position of the glycerol backbone. Next, magnesium-dependent phosphatidate phosphatase catalyzes the conversion of phosphatidic acid into diacylglycerol. Last, the enzyme diacylglycerol O-acyltransferase synthesizes triacylglycerol from diacylglycerol and a fatty acyl-CoA.

Proteins:
Glycerol-3-phosphate dehydrogenase [NAD(+)], cytoplasmic (GPD1, Q5EA88)

Metabolites:
Coenzyme A; DG(14:1(9Z)/22:5(4Z,7Z,10Z,13Z,16Z)/0:0); Dihydroxyacetone phosphate; Docosadienoyl-CoA; Glycerol 3-phosphate; Hydrogen Ion; LysoPA(14:1(9Z)/0:0); Myristoleoyl-CoA; NAD; NADH; Osbondoyl-CoA; PA(14:1(9Z)/22:5(4Z,7Z,10Z,13Z,16Z)); Phosphate; TG(14:1(9Z)/22:5(4Z,7Z,10Z,13Z,16Z)/22:2(13Z,16Z)); Water

Reactions among these elements:
1. Dihydroxyacetone phosphate + NADH => Glycerol 3-phosphate + NAD; catalyst: Glycerol-3-phosphate dehydrogenase [NAD(+)], cytoplasmic (GPD1)
2. Myristoleoyl-CoA + Glycerol 3-phosphate => Coenzyme A + LysoPA(14:1(9Z)/0:0); catalyst: Glycerol-3-phosphate acyltransferase (GNPAT)
3. LysoPA(14:1(9Z)/0:0) + Osbondoyl-CoA => Coenzyme A + PA(14:1(9Z)/22:5(4Z,7Z,10Z,13Z,16Z)); catalyst: 1-Acyl-sn-glycerol-3-phosphate acyltransferase (AGPAT1)
4. PA(14:1(9Z)/22:5(4Z,7Z,10Z,13Z,16Z)) + Water => DG(14:1(9Z)/22:5(4Z,7Z,10Z,13Z,16Z)/0:0) + Phosphate; catalyst: Phosphatidate phosphatase
5. DG(14:1(9Z)/22:5(4Z,7Z,10Z,13Z,16Z)/0:0) + Docosadienoyl-CoA => TG(14:1(9Z)/22:5(4Z,7Z,10Z,13Z,16Z)/22:2(13Z,16Z)) + Coenzyme A; catalyst: Diacylglycerol O-acyltransferase

References:
PMID 16305752, PMID 16276094, PMID 11860120, PMID 19393038, PMID 11827942, PMID 12077321

Pathway: De Novo Triacylglycerol Biosynthesis TG(14:1(9Z)/22:5(4Z,7Z,10Z,13Z,16Z)/22:2(13Z,16Z)) (SMP0154341, PW156010)